# Cardiolipin Biosynthesis CL(i-12:0/18:2(9Z,11Z)/i-13:0/i-24:0) (SMP0049265, PW050173)

Organism: Homo sapiens
Category: Disease

## Summary
Cardiolipin (CL) is an important component of the inner mitochondrial membrane where it constitutes about 20% of the total lipid composition. It is essential for the optimal function of numerous enzymes that are involved in mitochondrial energy metabolism. (Wikipedia) Cardiolipin biosynthesis occurs mainly in the mitochondria, but there also exists an alternative synthesis route for CDP-diacylglycerol that takes place in the endoplasmic reticulum. This second route may supplement this pathway. All membrane-localized enzymes are coloured dark green in the image. First, dihydroxyacetone phosphate (or glycerone phosphate) from glycolysis is used by the cytosolic enzyme glycerol-3-phosphate dehydrogenase [NAD(+)] to synthesize sn-glycerol 3-phosphate. Second, the mitochondrial outer membrane enzyme glycerol-3-phosphate acyltransferase esterifies an acyl-group to the sn-1 position of sn-glycerol 3-phosphate to form 1-acyl-sn-glycerol 3-phosphate (lysophosphatidic acid or LPA). Third, the enzyme 1-acyl-sn-glycerol-3-phosphate acyltransferase converts LPA into phosphatidic acid (PA or 1,2-diacyl-sn-glycerol 3-phosphate) by esterifying an acyl-group to the sn-2 position of the glycerol backbone. PA is then transferred to the inner mitochondrial membrane to continue cardiolipin synthesis. Fourth, magnesium-dependent phosphatidate cytidylyltransferase catalyzes the conversion of PA into CDP-diacylglycerol. Fifth, CDP-diacylglycerol--glycerol-3-phosphate 3-phosphatidyltransferase synthesizes phosphatidylglycerophosphate (PGP). Sixth, phosphatidylglycerophosphatase and protein-tyrosine phosphatase dephosphorylates PGP to form phosphatidylglycerol (PG). Last, cardiolipin synthase catalyzes the synthesis of cardiolipin by transferring a phosphatidyl group from a second CDP-diacylglycerol to PG. It requires a divalent metal cation cofactor. Newly synthesized cardiolipins undergo remodeling, a process carried out by the enzyme tafazzin. A mutated tafazzin gene disrupts this post-synthetic remodeling and causes Barth syndrome (BTHS), an X-linked human disease (PMID: 16973164). BTHS patients seem to lack acyl specificity and consequently, many potential cardiolipin species can exist (PMID: 16226238).

## Proteins
Phosphatidate cytidylyltransferase 2 (CDS2, O95674); Cardiolipin synthase (CRLS1, Q9UJA2); CDP-diacylglycerol--glycerol-3-phosphate 3-phosphatidyltransferase, mitochondrial (PGS1, Q32NB8); Glycerol-3-phosphate acyltransferase 1, mitochondrial (GPAM, Q9HCL2); Glycerol-3-phosphate dehydrogenase [NAD(+)], cytoplasmic (GPD1, P21695); Phosphatidylglycerophosphatase and protein-tyrosine phosphatase 1 (PTPMT1, Q8WUK0); 1-acyl-sn-glycerol-3-phosphate acyltransferase epsilon (AGPAT5, Q9NUQ2)

## Metabolites
(9Z,11Z)-Octadecadienoyl-CoA; CDP-DG(i-12:0/18:2(9Z,11Z)); CDP-DG(i-13:0/i-24:0); CL(i-12:0/18:2(9Z,11Z)/i-13:0/i-24:0); Coenzyme A; Cytidine monophosphate; Cytidine triphosphate; Dihydroxyacetone phosphate; Glycerol 3-phosphate; Hydrogen Ion; Isododecanoyl-CoA; LPA(i-12:0/0:0); NAD; NADH; PA(i-12:0/18:2(9Z,11Z)); PG(i-12:0/18:2(9Z,11Z)); PGP(i-12:0/18:2(9Z,11Z)); Phosphate; Pyrophosphate; Water

## Reactions and transport
1. NADH + Dihydroxyacetone phosphate + Hydrogen Ion => NAD + Glycerol 3-phosphate; catalyst: Glycerol-3-phosphate dehydrogenase [NAD(+)], cytoplasmic (GPD1)
2. Isododecanoyl-CoA + Glycerol 3-phosphate => Coenzyme A + LPA(i-12:0/0:0); catalyst: Glycerol-3-phosphate acyltransferase 1, mitochondrial (GPAM)
3. LPA(i-12:0/0:0) + (9Z,11Z)-Octadecadienoyl-CoA => Coenzyme A + PA(i-12:0/18:2(9Z,11Z)); catalyst: 1-acyl-sn-glycerol-3-phosphate acyltransferase epsilon (AGPAT5)
4. Cytidine triphosphate + PA(i-12:0/18:2(9Z,11Z)) => CDP-DG(i-12:0/18:2(9Z,11Z)) + Pyrophosphate; catalyst: Phosphatidate cytidylyltransferase 2 (CDS2); EC 2.7.7.41
5. CDP-DG(i-12:0/18:2(9Z,11Z)) + Glycerol 3-phosphate => Cytidine monophosphate + PGP(i-12:0/18:2(9Z,11Z)); catalyst: CDP-diacylglycerol--glycerol-3-phosphate 3-phosphatidyltransferase, mitochondrial (PGS1); EC 2.7.8.5
6. PGP(i-12:0/18:2(9Z,11Z)) + Water => PG(i-12:0/18:2(9Z,11Z)) + Phosphate; catalyst: Phosphatidylglycerophosphatase and protein-tyrosine phosphatase 1 (PTPMT1)
7. CDP-DG(i-13:0/i-24:0) + PG(i-12:0/18:2(9Z,11Z)) => Cytidine monophosphate + CL(i-12:0/18:2(9Z,11Z)/i-13:0/i-24:0); catalyst: Cardiolipin synthase (CRLS1)

## Linked pathways
Glycolysis via Dihydroxyacetone phosphate

## References
PMID 16678169, PMID 21173190, PMID 22409430, PMID 18238778, PMID 16460752, PMID 24549054, PMID 7772607, PMID 14702039, PMID 17974005